A KEGG organism pathway
Organism: Capnocytophaga sp. oral taxon 323 (Prokaryotes > Bacteria > Bacteroidota > Capnocytophaga)
Derived from the reference map by orthology, which does not show that the pathway is active here.

## Reactions
(R)-Methylmalonyl-CoA <=> Succinyl-CoA (R00833, EC 5.4.99.2). Catalysed by methylmalonyl-CoA mutase: AM608_01505.
Glycine => L-Serine. 5,10-Methylenetetrahydrofolate + Glycine + H2O <=> Tetrahydrofolate + L-Serine (R00945, EC 2.1.2.1). Catalysed by glycine hydroxymethyltransferase: glyA (AM608_00485).
Hydroxypyruvate => D-Glycerate. D-Glycerate + NAD+ <=> Hydroxypyruvate + NADH + H+ (R01388, EC 1.1.1.29). Catalysed by glycerate dehydrogenase: AM608_02315.
Glycine => Ammonia. Glycine + Tetrahydrofolate + NAD+ <=> 5,10-Methylenetetrahydrofolate + Ammonia + CO2 + NADH + H+ (R01221, EC 1.4.1.27). Catalysed by dihydrolipoyl dehydrogenase: AM608_03275, AM608_03405; glycine cleavage system H protein: AM608_04465.
Acetyl-CoA + Oxaloacetate <=> Citrate. Citrate + CoA <=> Acetyl-CoA + H2O + Oxaloacetate (R00351, EC 2.3.3.1). Catalysed by citrate synthase: gltA (AM608_07980).
(S)-Malate <=> Oxaloacetate. (S)-Malate + NAD+ <=> Oxaloacetate + NADH + H+ (R00342, EC 1.1.1.37). Catalysed by malate dehydrogenase: AM608_00930.
Glycolate <=> Glyoxylate. Glycolate + NAD+ <=> Glyoxylate + NADH + H+ (R00717, EC 1.1.1.29). Catalysed by glycerate dehydrogenase: AM608_02315.
L-Glutamate => L-Glutamine. ATP + L-Glutamate + Ammonia <=> ADP + Orthophosphate + L-Glutamine (R00253, EC 6.3.1.2). Catalysed by glutamine synthetase: AM608_08490.

Name of this pathway: Glyoxylate and dicarboxylate metabolism - Capnocytophaga sp. oral taxon 323
KEGG pathway col00630
Class: Metabolism > Carbohydrate metabolism
